KBase model GCF_000590555.1: Fatty acid biosynthesis
Organism: Corynebacterium argentoratense DSM 44202
13 reactions and 7 genes.
The model file names no subsystems; reactions are grouped by the subsystem or pathway that their identifiers have in BiGG, VMH, KEGG or MetaCyc, so a group may be only a fragment of its pathway.

1. biotin-carboxyl-carrier-protein:carbon-dioxide ligase (ADP-forming), EC 6.3.4.14
   ATP + H2CO3 + Holo-[carboxylase] <-> ADP + Phosphate + H+ + Carboxybiotin-carboxyl-carrier protein  (cytosol)
   Genes: CARG_RS07560

2. (3R)-3-Hydroxypalmitoyl-[acyl-carrier-protein]:NADP+ oxidoreductase, EC 1.1.1.100, 2.3.1.85, 2.3.1.86
   NADP + R-3-hydroxypalmitoyl-acyl-carrierprotein- <-> NADPH + 3-oxohexadecanoyl-acp  (cytosol)
   Genes: fabG and CARG_RS07440

3. (3R)-3-Hydroxydodecanoyl-[acyl-carrier-protein]:NADP+ oxidoreductase, EC 1.1.1.100, 2.3.1.85, 2.3.1.86
   NADP + D-3-Hydroxydodecanoyl-[acp] <-> NADPH + 3-oxododecanoyl-acp  (cytosol)
   Genes: fabG and CARG_RS07440

4. (3R)-3-Hydroxydecanoyl-[acyl-carrier-protein]:NADP+ oxidoreductase, EC 1.1.1.100, 2.3.1.85, 2.3.1.86
   NADP + (R)-3-Hydroxydecanoyl-[acyl-carrier protein] <-> NADPH + H+ + 3-oxodecanoyl-acp  (cytosol)
   Genes: fabG and CARG_RS07440

5. (3R)-3-Hydroxyhexanoyl-[acyl-carrier-protein]:NADP+ oxidoreductase, EC 1.1.1.100, 2.3.1.85, 2.3.1.86
   NADP + D-3-Hydroxyhexanoyl-[acp] <-> NADPH + 3-Oxohexanoyl-[acp]  (cytosol)
   Genes: fabG and CARG_RS07440

6. fatty-acid--CoA ligase (hexadecenoate), peroxisomal
   ATP + CoA + hexadecenoate -> PPi + AMP + Hexadecenoyl-CoA  (cytosol)
   Genes: CARG_RS00850 and CARG_RS07015 and CARG_RS03165 and CARG_RS01485

7. (3R)-3-Hydroxybutanoyl-[acyl-carrier protein]:NADP+ oxidoreductase, EC 1.1.1.100, 2.3.1.85, 2.3.1.86
   NADP + (R)-3-Hydroxybutanoyl-[acyl-carrier protein] <-> NADPH + Acetoacetyl-ACP  (cytosol)
   Genes: fabG and CARG_RS07440

8. FabH, EC 2.3.1.180
   CoA + CO2 + Acetoacetyl-ACP -> Acetyl-CoA + Malonyl-acyl-carrierprotein-  (cytosol)

9. dodecanoyl-[acyl-carrier-protein]:malonyl-[acyl-carrier-protein] C-acyltransferase (decarboxylating), EC 2.3.1.179, 2.3.1.180, 2.3.1.41
   Dodecanoyl-ACP + Malonyl-acyl-carrierprotein- -> CO2 + 3-oxotetradecanoyl-acp + ACP  (cytosol)

10. (3R)-3-Hydroxytetradecanoyl-[acyl-carrier-protein]:NADP+ oxidoreductase, EC 1.1.1.100, 2.3.1.85, 2.3.1.86
   NADP + HMA <-> NADPH + 3-oxotetradecanoyl-acp  (cytosol)
   Genes: fabG and CARG_RS07440

11. fatty-acyl-ACP synthase (n-C14:0ACP), mitochondrial
   H2O + 2 NADP + CO2 + Myristoyl-ACP + ACP -> 2 NADPH + 2 H+ + Dodecanoyl-ACP + Malonyl-acyl-carrierprotein-  (cytosol)

12. Palmitate:CoA ligase (AMP-forming), EC 6.2.1.3
   ATP + CoA + Palmitate -> PPi + AMP + H+ + Palmitoyl-CoA  (cytosol)
   Genes: CARG_RS00850 and CARG_RS07015 and CARG_RS03165 and CARG_RS01485

13. (3R)-3-Hydroxyoctanoyl-[acyl-carrier-protein]:NADP+ oxidoreductase, EC 1.1.1.100, 2.3.1.85, 2.3.1.86
   NADP + (R)-3-Hydroxyoctanoyl-[acyl-carrier protein] <-> NADPH + H+ + 3-oxooctanoyl-acp  (cytosol)
   Genes: fabG and CARG_RS07440

Genes: CARG_RS07560, fabG, CARG_RS07440, CARG_RS00850, CARG_RS07015, CARG_RS03165, CARG_RS01485